Exchange and demand reactions in an organism or community that the file does not name
Subsystem of SRR9220178.asm1 (Gibbons-Lab/2021_microbiome_course_data), a genome-scale metabolic model of an organism or community that the file does not name. It holds 248 reactions.

Boundary reactions, cytosol, leaves the system: 4-Hydroxy-benzyl alcohol; 4-hydroxy-5-methyl-3(2H)-furanone; Lipoate (protein bound); Molybdate.

Boundary reactions, extracellular space, both ways: (S)-Propane-1,2-diol; 1,4-alpha-D-glucan; 2',3'-Cyclic AMP; 2',3'-Cyclic CMP; 2',3'-Cyclic GMP; 2',3'-Cyclic UMP; 2 hydroxy 3 methyl butanoate; 2 hydroxy 3 methyl pentanoate; 2 Hydroxymethyl phenol; 2 methylpropanoic acid; 2-Phosphoglycolate; 3 AMP; 3 CMP; 3 methylbutanoic acid; 3 UMP; 4-Aminobutanoate; Trans 4 Hydroxy L proline; 5-Aminopentanoate; 5-Dehydro-D-gluconate; 5'-deoxyribose; 5-Methylthio-D-ribose; 4-aminobenzoate-glutamate; L Arabinitol; L Arabinitol; Acetate; Acetaldehyde; N-Acetyl-D-glucosamine; N-Acetyl-D-mannosamine; N-Acetylmuramate; N-Acetylneuraminate; R Acetoin; Adenine; Adenosine; Agmatine; Beta-Alanine; Ala L asp L; Ala L glu L; Ala-L-Thr-L; D-Alanine; L-Alanine; Ala-Gln; Ala-His; Ala-Leu; L-alanylglycine; D-Allose; N-Acetyl-D-glucosamine(anhydrous)N-Acetylmuramic acid; L-Arabinose; Arbutin; L-Arginine; L-Ascorbate; L-Asparagine; D-Aspartate; L-Aspartate; Biotin; Calcium; Cellulose (n=4 repeating units); Cellobiose; Cys Gly; Methanethiol; Choline; N,N'-diacetylchitobiose; Citrate; Chloride; Carboxymycobactin T (R=8 carbon, final carbon is carboxyl group); CO2; Co2+; Copper; L-Cysteine; Cytidine; 2,3-dihydroxybenzoate; Diacetylchitobiose; Deoxyadenosine; DAMP; DCMP; Deoxycytidine; Dextrin; Deoxyguanosine; Dihydroxyacetone; Deoxyinosine; Deoxyribose; DTMP; DUMP; Deoxyuridine; Enterochelin; Fe2+; Iron (Fe3+); Fe(III)dicitrate; Ferrypyoverdine P putida KT2440 specific; Fe-enterobactin; Folate; Formate; N-Formimidoyl-L-glutamate; D-Fructose; L-Fucose; Fumarate; Sn-Glycero-3-phosphocholine; Sn-Glycero-3-phosphoethanolamine; Glycerophosphoglycerol; Sn-Glycero-3-phospho-1-inositol; Glycerophosphoserine; Beta D-Galactose; D-Galactose; Galactitol; D-Galacturonate; D-Glucosamine; D-Glucose; Alpha D-glucose; D Gluconate; D-Glucuronate; L-Glutamine; L-Glutamate; Beta-1,3/1,4-glucan (Barley, n=4, Glc beta1->3,4 Glc); Beta-1,3/1,4-glucan (Barley, n=6, Glc beta1->3,4 Glc); Gly asn L; Gly asp L; Gly-Cys; Glycine; Gly-Gln; Gly glu L; Gly-Leu; Gly-Met; Gly-Phe; Gly pro L C7H12N2O3; Gly-Tyr; D-Glyceraldehyde; Glycine betaine; Glycerol 3-phosphate; Glycerol; Glycine-glycine-glutamine tripeptide; Guanosine; Oxidized glutathione; Reduced glutathione; Guanine; Hydrogen peroxide; H2O; Hydrogen sulfide; H+; Hexadecanoate (n-C16:0); L-Histidine; Hydroquinone; Hexanoate (n-C6:0); Hypoxanthine; Isobutanol; L-Isoleucine; IMP; Myo-Inositol; Inosine; Iron bound extracellular staphyloferrin A; Iron bound extracellular staphyloferrin B; Potassium.

Boundary reactions, extracellular space, both ways: L-Lactate; Lactose; L-Leucine; Lipoate; Laminaribiose; L-Lysine; Lysine-glutamine-glycine tripeptide; Alpha Methyl D glucoside; L-Malate; Maltose; Maltoheptaose; Maltohexaose; Maltotriose; D-Mannose; 2(alpha-D-Mannosyl)-D-glycerate; Beta Methylglucoside; Methanol; Met L ala L C8H16N2O3S; D-Methionine; L-Methionine; L methionine R oxide; L Methionine S oxide; L-methionine-R-sulfoxide; L-Methionine Sulfoxide; Magnesium; Manganese; D-Mannitol 1-phosphate; D-Mannitol; Molybdate; Ammonium; NMN; Nitrite; Nitrate; O2; Octadecanoate (n-C18:0); Octadecenoate (n-C18:1); L Ornithine; Ornithine; Oxalate; Phenylacetaldehyde; Phenylethyl alcohol; Phenethylamine; L-Phenylalanine; Phosphate; Propanoyl phosphate; Diphosphate; L-Proline; Proline-histidine-glutamine tripeptide; Putrescine; Pyoverdine P putida specific; Raffinose; D-Ribose; Riboflavin C17H20N4O6; L-Rhamnose; Sulfur; Salicylate; Salmochelin-S4; Salmochelin-S4-Fe-III; Salicin; D-Sorbitol; D-Serine; L-Serine; Serine-glutamine-glycine tripeptide; Sulfate; Spermidine; Staphyloferrin A; Staphyloferrin B; Succinate; Sucrose; Taurine; Tagatose; Thiamin; L-Threonine; Thymidine; Trehalose; L-Tryptophan; Thiosulfate; Tetradecanoate (n-C14:0); Trithionate; L-Tyrosine; UDP-N-acetyl-D-glucosamine; Undecaprenyl diphosphate; Undecaprenyl phosphate; Uracil; Urate; Urea; Uridine; L-Valine; Xanthine; Xylotriose; D-Xylose; Xylan (4 backbone units, 1 glcur side chain); Xylobiose; Zinc.